# De Novo Triacylglycerol Biosynthesis TG(18:1(11Z)/22:1(13Z)/24:1(15Z)) (SMP0075097, PW076113)

Organism: Bos taurus
Category: Metabolic

## Description
A triglyceride (TG, triacylglycerol, TAG, or triacylglyceride) is an ester derived from glycerol and three fatty acids. Triglycerides are the main constituents of body fat in humans and other animals, as well as vegetable fat. They are also present in the blood to enable the bidirectional transference of adipose fat and blood glucose from the liver, and are a major component of human skin oils (Wikipedia). De novo biosynthesis of triglycerides is also known as the phosphatidic acid pathway, and it is mainly associated with the liver and adipose tissue. All membrane-localized enzymes are coloured dark green in the image. First, dihydroxyacetone phosphate (or glycerone phosphate) from glycolysis is used by the cytosolic enzyme glycerol-3-phosphate dehydrogenase [NAD(+)] to synthesize sn-glycerol 3-phosphate. Second, the mitochondrial outer membrane enzyme glycerol-3-phosphate acyltransferase esterifies an acyl-group to the sn-1 position of sn-glycerol 3-phosphate to form 1-acyl-sn-glycerol 3-phosphate (lysophosphatidic acid or LPA). The next three steps are localized to the endoplasmic reticulum membrane. The enzyme 1-acyl-sn-glycerol-3-phosphate acyltransferase converts LPA into phosphatidic acid (1,2-diacyl-sn-glycerol 3-phosphate) by esterifying an acyl-group to the sn-2 position of the glycerol backbone. Next, magnesium-dependent phosphatidate phosphatase catalyzes the conversion of phosphatidic acid into diacylglycerol. Last, the enzyme diacylglycerol O-acyltransferase synthesizes triacylglycerol from diacylglycerol and a fatty acyl-CoA.

## Proteins
Glycerol-3-phosphate dehydrogenase [NAD(+)], cytoplasmic (GPD1, Q5EA88); Dihydroxyacetone phosphate acyltransferase (GNPAT, A4IF87); Lipin 1 (LPIN1, E1BPE8); Diacylglycerol O-acyltransferase 1 (DGAT1, Q8MK44); 1-acyl-sn-glycerol-3-phosphate acyltransferase alpha (AGPAT1, Q95JH2)

## Metabolites
Coenzyme A; DG(18:1(11Z)/22:1(13Z)/0:0); Dihydroxyacetone phosphate; Erucoyl-CoA; Glycerol 3-phosphate; Hydrogen Ion; LPA(18:1(11Z)/0:0); NAD; NADH; Nervonoyl-CoA; PA(18:1(11Z)/22:1(13Z)); Phosphate; TG(18:1(11Z)/22:1(13Z)/24:1(15Z)); Water; cis-Vaccenoyl-CoA

## Reactions and transport
1. NADH + Dihydroxyacetone phosphate + Hydrogen Ion => NAD + Glycerol 3-phosphate; catalyst: Glycerol-3-phosphate dehydrogenase [NAD(+)], cytoplasmic (GPD1)
2. Glycerol 3-phosphate + cis-Vaccenoyl-CoA => Coenzyme A + LPA(18:1(11Z)/0:0); catalyst: Dihydroxyacetone phosphate acyltransferase (GNPAT)
3. Transport: LPA(18:1(11Z)/0:0) [Mitochondrial Outer Membrane] => LPA(18:1(11Z)/0:0) [Endoplasmic Reticulum Membrane]
4. LPA(18:1(11Z)/0:0) + Erucoyl-CoA => Coenzyme A + PA(18:1(11Z)/22:1(13Z)); catalyst: 1-acyl-sn-glycerol-3-phosphate acyltransferase alpha (AGPAT1)
5. Water + PA(18:1(11Z)/22:1(13Z)) => DG(18:1(11Z)/22:1(13Z)/0:0) + Phosphate; catalyst: Lipin 1 (LPIN1)
6. Nervonoyl-CoA + DG(18:1(11Z)/22:1(13Z)/0:0) => Coenzyme A + TG(18:1(11Z)/22:1(13Z)/24:1(15Z)); catalyst: Diacylglycerol O-acyltransferase 1 (DGAT1)

## Linked pathways
Glycolysis via Dihydroxyacetone phosphate